# Cardiolipin Biosynthesis CL(13:0/18:0/24:0/i-24:0) (SMP0195525)

Organism: Homo sapiens
Category: Metabolite Pathway / Metabolic

## Summary
Cardiolipin (CL) is an important component of the inner mitochondrial membrane where it constitutes about 20% of the total lipid composition. It is essential for the optimal function of numerous enzymes that are involved in mitochondrial energy metabolism (Wikipedia). Cardiolipin biosynthesis occurs mainly in the mitochondria, but there also exists an alternative synthesis route for CDP-diacylglycerol that takes place in the endoplasmic reticulum. This second route may supplement this pathway. All membrane-localized enzymes are coloured dark green in the image. First, dihydroxyacetone phosphate (or glycerone phosphate) from glycolysis is used by the cytosolic enzyme glycerol-3-phosphate dehydrogenase [NAD(+)] to synthesize sn-glycerol 3-phosphate. Second, the mitochondrial outer membrane enzyme glycerol-3-phosphate acyltransferase esterifies an acyl-group to the sn-1 position of sn-glycerol 3-phosphate to form 1-acyl-sn-glycerol 3-phosphate (lysophosphatidic acid or LPA). Third, the enzyme 1-acyl-sn-glycerol-3-phosphate acyltransferase converts LPA into phosphatidic acid (PA or 1,2-diacyl-sn-glycerol 3-phosphate) by esterifying an acyl-group to the sn-2 position of the glycerol backbone. PA is then transferred to the inner mitochondrial membrane to continue cardiolipin synthesis. Fourth, magnesium-dependent phosphatidate cytidylyltransferase catalyzes the conversion of PA into CDP-diacylglycerol. Fifth, CDP-diacylglycerol--glycerol-3-phosphate 3-phosphatidyltransferase synthesizes phosphatidylglycerophosphate (PGP). Sixth, phosphatidylglycerophosphatase and protein-tyrosine phosphatase dephosphorylates PGP to form phosphatidylglycerol (PG). Last, cardiolipin synthase catalyzes the synthesis of cardiolipin by transferring a phosphatidyl group from a second CDP-diacylglycerol to PG. It requires a divalent metal cation cofactor.

## References
PMID 16678169, PMID 21173190, PMID 22409430, PMID 16460752, PMID 24549054, PMID 7772607, PMID 14702039, PMID 17974005